Vitamin A metabolism in Homo sapiens
Subsystem of reconA (resendislab/Modeling_Heterogeneity_Cancer_Metabolism_MICOM), a genome-scale metabolic model of Homo sapiens. It holds 4 reactions.

reaction | equation | compartment | EC | gene rule | PMID
Lecithin retinol acyltransferase (11-cis) | phosphatidylcholine + 11-cis-retinol => 1-lysophosphatidylcholine + fatty acid 11-cis-retinol | cytoplasm | - | - | 1503811
retinyl ester hydrolase (11-cis) | H2O + fatty acid 11-cis-retinol => H+ + fatty acid anion + 11-cis-retinol | cytoplasm | - | - | 1503811
Lecithin retinol acyltransferase (9-cis) | phosphatidylcholine + all-trans-retinol => 1-lysophosphatidylcholine + fatty acid 9-cis-retinol | cytoplasm | - | - | 1503811
retinyl ester hydrolase (9-cis) | H2O + fatty acid 9-cis-retinol => H+ + fatty acid anion + all-trans-retinol | cytoplasm | - | - | 1503811